One subsystem of AGORA2 Sarcina nov ERR171266, a genome-scale metabolic model of Sarcina nov ERR171266, version 2.01: 29 reactions and 33 genes.

reaction | equation | compartment | EC | gene rule | PMID
6-phospho-beta-glucosidase | H2O + Salicin 6-phosphate => 2-(Hydroxymethyl)phenol + D-Glucose 6-phosphate | cytosol | 3.2.1.86 | ERR171266.contigs.RAST.CDS.3112 or ERR171266.contigs.RAST.CDS.1287 or ERR171266.contigs.RAST.CDS.2564 or ERR171266.contigs.RAST.CDS.2682 or ERR171266.contigs.RAST.CDS.2860 or ERR171266.contigs.RAST.CDS.1608 | -
alpha-D-Glucose 6-phosphate ketol-isomerase | D-Glucose 6-phosphate <=> beta-D-glucose 6-phosphate | cytosol | 5.3.1.9 | ERR171266.contigs.RAST.CDS.760 or ERR171266.contigs.RAST.CDS.3115 | -
beta-D-Glucose 6-phosphate ketol-isomerase | beta-D-glucose 6-phosphate <=> D-Fructose 6-phosphate | cytosol | 5.3.1.9 | ERR171266.contigs.RAST.CDS.3115 or ERR171266.contigs.RAST.CDS.760 | -
Phosphofructokinase | ATP + D-Fructose 6-phosphate => ADP + D-Fructose 1,6-bisphosphate + H+ | cytosol | 2.7.1.11 | ERR171266.contigs.RAST.CDS.2542 or ERR171266.contigs.RAST.CDS.2204 | -
Fructose-Bisphosphate Aldolase | D-Fructose 1,6-bisphosphate <=> Dihydroxyacetone phosphate + Glyceraldehyde 3-phosphate | cytosol | 4.1.2.13 | ERR171266.contigs.RAST.CDS.3623 | -
Triose-Phosphate Isomerase | Dihydroxyacetone phosphate <=> Glyceraldehyde 3-phosphate | cytosol | 5.3.1.1 | ERR171266.contigs.RAST.CDS.3595 | -
Glyceraldehyde-3-Phosphate Dehydrogenase | Glyceraldehyde 3-phosphate + NAD+ + phosphate <=> 3-Phospho-D-glyceroyl phosphate + H+ + NADH | cytosol | 1.2.1.12, 1.2.1.59 | ERR171266.contigs.RAST.CDS.3597 | -
Acylphosphatase | 3-Phospho-D-glyceroyl phosphate + H2O => 3-Phospho-D-glycerate + H+ + phosphate | cytosol | 3.6.1.7 | ERR171266.contigs.RAST.CDS.1982 | -
Phosphoglycerate Kinase | 3-Phospho-D-glycerate + ATP <=> 3-Phospho-D-glyceroyl phosphate + ADP | cytosol | 2.7.2.3 | ERR171266.contigs.RAST.CDS.3596 | -
Phosphoglycerate Mutase | D-Glycerate 2-phosphate <=> 3-Phospho-D-glycerate | cytosol | 5.4.2.1, 5.4.2.11, 5.4.2.12 | ERR171266.contigs.RAST.CDS.3593 | -
Glucose-6-Phosphate Isomerase | D-Glucose 6-phosphate <=> D-Fructose 6-phosphate | cytosol | 5.3.1.9 | ERR171266.contigs.RAST.CDS.760 or ERR171266.contigs.RAST.CDS.3115 | -
Phosphoglucomutase | D-Glucose 1-phosphate <=> D-Glucose 6-phosphate | cytosol | 5.4.2.2, 5.4.2.5, 5.4.2.8 | ERR171266.contigs.RAST.CDS.2340 | -
Salicin 6 phosphate glucohydrolase | H2O + Salicin 6-phosphate => 2-(Hydroxymethyl)phenol + beta-D-glucose 6-phosphate | cytosol | 3.2.1.86 | ERR171266.contigs.RAST.CDS.2860 or ERR171266.contigs.RAST.CDS.2682 or ERR171266.contigs.RAST.CDS.1608 or ERR171266.contigs.RAST.CDS.2564 or ERR171266.contigs.RAST.CDS.3112 or ERR171266.contigs.RAST.CDS.1287 | -
Arbutin 6-phosphate glucohydrolase | Arbutin 6-phosphate + H2O => D-Glucose 6-phosphate + Hydroquinone | cytosol | 3.2.1.86 | ERR171266.contigs.RAST.CDS.3112 or ERR171266.contigs.RAST.CDS.1287 or ERR171266.contigs.RAST.CDS.2860 or ERR171266.contigs.RAST.CDS.2682 or ERR171266.contigs.RAST.CDS.1608 or ERR171266.contigs.RAST.CDS.2564 | -
Arbutin 6-phosphate glucohydrolase | Arbutin 6-phosphate + H2O => beta-D-glucose 6-phosphate + Hydroquinone | cytosol | 3.2.1.86 | ERR171266.contigs.RAST.CDS.1287 or ERR171266.contigs.RAST.CDS.3112 or ERR171266.contigs.RAST.CDS.2564 or ERR171266.contigs.RAST.CDS.1608 or ERR171266.contigs.RAST.CDS.2860 or ERR171266.contigs.RAST.CDS.2682 | -
alcohol dehydrogenase (ethanol) | Ethanol + NAD+ <=> Acetaldehyde + H+ + NADH | cytosol | 1.1.1.1, 1.1.1.71 | ERR171266.contigs.RAST.CDS.3019 or ERR171266.contigs.RAST.CDS.2962 or ERR171266.contigs.RAST.CDS.2367 | -
Aldehyde Dehydrogenase (Acetaldehyde, NAD) | Acetaldehyde + H2O + NAD+ => Acetate + 2 H+ + NADH | cytosol | 1.2.1.3, 1.2.1.5 | ERR171266.contigs.RAST.CDS.1482 | -
Acetyl Coenzyme A Synthetase | Acetate + ATP + CoA => Acetyl-CoA + AMP + Diphosphate | cytosol | 6.2.1.1 | - | -
6-phospho-beta-glucosidase | 6-Phospho-beta-D-glucosyl-(1,4)-D-glucose + H2O => D-Glucose 6-phosphate + D-glucose | cytosol | 3.2.1.86 | ERR171266.contigs.RAST.CDS.2682 or ERR171266.contigs.RAST.CDS.2860 or ERR171266.contigs.RAST.CDS.1608 or ERR171266.contigs.RAST.CDS.2564 or ERR171266.contigs.RAST.CDS.3112 or ERR171266.contigs.RAST.CDS.1287 | -
aldose 1-epimerase (glucose), reversible | beta D-glucose <=> D-glucose | cytosol | 5.1.3.3 | ERR171266.contigs.RAST.CDS.2828 | -
Hexokinase (D-Glucose:ATP) | ATP + D-glucose => ADP + D-Glucose 6-phosphate + H+ | cytosol | 2.7.1.1, 2.7.1.2 | - | -
Enolase | D-Glycerate 2-phosphate <=> H2O + Phosphoenolpyruvate | cytosol | 4.2.1.11 | ERR171266.contigs.RAST.CDS.3043 or ERR171266.contigs.RAST.CDS.2067 | -
Pyruvate Kinase | ADP + H+ + Phosphoenolpyruvate => ATP + Pyruvate | cytosol | 2.7.1.40 | ERR171266.contigs.RAST.CDS.2543 or ERR171266.contigs.RAST.CDS.1011 | -
L-Lactate Dehydrogenase | L-lactate + NAD+ <=> H+ + NADH + Pyruvate | cytosol | 1.1.1.27 | ERR171266.contigs.RAST.CDS.1657 or ERR171266.contigs.RAST.CDS.1926 or ERR171266.contigs.RAST.CDS.1114 | -
Pyruvate,phosphate dikinase. | ATP + phosphate + Pyruvate => AMP + H+ + Phosphoenolpyruvate + Diphosphate | cytosol | 2.7.9.1 | ERR171266.contigs.RAST.CDS.2007 | -
fructose-1-phosphate kinase | ATP + D-Fructose 1-phosphate => ADP + D-Fructose 1,6-bisphosphate + H+ | cytosol | 2.7.1.56 | unknown gene and ERR171266.contigs.RAST.CDS.2643 | -
glucose-1-phosphate adenylyltransferase | ATP + D-Glucose 1-phosphate + H+ => ADP alpha-D-glucoside(2-) + Diphosphate | cytosol | 2.7.7.27 | ERR171266.contigs.RAST.CDS.1792 and ERR171266.contigs.RAST.CDS.1791 | -
Phosphofructokinase | ATP + D-Tagatose 6-phosphate => ADP + H+ + D-Tagatose 1,6-biphosphate | cytosol | 2.7.1.11 | (unknown gene and ERR171266.contigs.RAST.CDS.2643) or (ERR171266.contigs.RAST.CDS.2542 or ERR171266.contigs.RAST.CDS.2204) | -
D-Glyceraldehyde:NAD+ Oxidoreductase Ec:1.2.1.3 | D-Glyceraldehyde + H2O + NAD+ <=> D-glycerate + 2 H+ + NADH | cytosol | 1.2.1.3 | ERR171266.contigs.RAST.CDS.1482 | -

Subsystem: Glycolysis/gluconeogenesis